817.86 (emmamglass/PATHGENN): Histidine metabolism
Organism: Bacteroides fragilis
16 reactions and 19 genes.
The model file names no subsystems; reactions are grouped by the subsystem or pathway that their identifiers have in BiGG, VMH, KEGG or MetaCyc, so a group may be only a fragment of its pathway.
Identifiers like sld:T261_0279 are KEGG genes, often of other species, which seem to stand in for this genome's matching genes.

1. Imidazole acetaldehyde:NAD+ oxidoreductase (rxn32516_c), EC 1.2.1.3
   Imidazole acetaldehyde + H2O + NAD <-> 4-Imidazoleacetate + NADH + 2 H+  (cytosol)
   Genes: sld:T261_0279

2. Phosphoribosyladenosine Triphosphate:Pyrophosphate Phosphoribosyltransferase (rxn19213_c), EC 2.4.2.17
   ATP + PRPP -> PPi + H+ + Phosphoribosyl-ATP  (cytosol)
   Genes: bfr:BF3190

3. Phosphoribosyl-Atp Pyrophosphatase (rxn19898_c), EC 3.6.1.31
   Phosphoribosyl-ATP + H2O -> Phosphoribosyl-AMP + PPi + 2 H+  (cytosol)
   Genes: bfr:BF3052

4. 1-(5-phospho-D-ribosyl)-AMP 1,6-hydrolase (rxn30697_c), EC 3.5.4.19
   H2O + Phosphoribosyl-AMP <-> phosphoribosylformiminoaicar-phosphate  (cytosol)
   Genes: bfr:BF3052

5. 1-(5-Phosphoribosyl)-5-[(5-Phosphoribosylamino)Methylideneamino]Imidazole-4-Carboxamide Ketol-Isomerase (rxn20608_c), EC 5.3.1.16
   phosphoribosylformiminoaicar-phosphate <-> phosphoribulosylformimino-AICAR-phosphate  (cytosol)
   Genes: bfg:BF638R_2898

6. GLUTAMIDOTRANS-RXN (rxn19830_c), EC 2.4.2.-, 4.1.3.-, 4.3.2.10
   phosphoribulosylformimino-AICAR-phosphate + L-Glutamine -> D-erythro-imidazol-glycerol-phosphate + L-Glutamate + H+ + AICAR  (cytosol)
   Genes: rsy:RSUY_05230 or bfg:BF638R_2897 or bfr:BF3055

7. 5-Formiminotetrahydrofolate:L-glutamate N-formiminotransferase (rxn01641_c), EC 2.1.2.5
   5-Formiminotetrahydrofolate + L-Glutamate <-> N-Formimino-L-glutamate + Tetrahydrofolate  (cytosol)
   Genes: bfs:BF9343_3864 or mgin:FRZ54_10445

8. 5-Amino-2-oxopentanoate:2-oxoglutarate aminotransferase (rxn38148_c), EC 2.6.1.9
   L-Glutamate + imidazole acetol-phosphate <-> 2-Oxoglutarate + L-histidinol-phosphate  (cytosol)
   Genes: bfs:BF9343_2942

9. HISTIDPHOS-RXN (rxn30698_c), EC 3.1.3.15
   L-histidinol-phosphate + H2O -> Phosphate + L-Histidinol  (cytosol)
   Genes: bfr:BF1583 or bfr:BF3187 or bfr:BF0961

10. Histidinol dehydrogenase (rxn19896_c), EC 1.1.1.23
   L-Histidinol + NAD <-> NADH + H+ + L-Histidinal  (cytosol)
   Genes: tpi:TREPR_3204 or bfs:BF9343_2943

11. Histidinal dehydrogenase (rxn19892_c), EC 1.1.1.23
   L-Histidinal + H2O + NAD <-> NADH + 2 H+ + L-Histidine  (cytosol)
   Genes: tpi:TREPR_3204 or bfs:BF9343_2943

12. L-Histidine Ammonia-Lyase (Urocanate-Forming) (rxn00867_c), EC 4.3.1.3
   L-Histidine -> Urocanate + NH3  (cytosol)
   Genes: bfr:BF4144

13. 4,5-Dihydro-4-oxo-5-imidazolepropanoate hydro-lyase (rxn02085_c), EC 4.2.1.49
   4-Imidazolone-5-propanoate <-> H2O + Urocanate  (cytosol)
   Genes: bfs:BF9343_3865

14. L-Histidine Carboxy-Lyase (Histamine-Forming) (rxn32347_c), EC 4.1.1.22, 4.1.1.28
   H+ + L-Histidine -> Histamine + CO2  (cytosol)
   Genes: bfg:BF638R_1500

15. D-erythro-1-(Imidazol-4-yl)glycerol 3-phosphate hydro-lyase (rxn30708_c), EC 4.2.1.19
   D-erythro-imidazol-glycerol-phosphate -> imidazole acetol-phosphate + H2O  (cytosol)
   Genes: bfr:BF3187

16. 4-imidazolone-5-propanoate amidohydrolase (rxn01642_c), EC 3.5.2.7
   H2O + 4-Imidazolone-5-propanoate -> N-Formimino-L-glutamate  (cytosol)
   Genes: bfs:BF9343_3863